AGORA2 Ruminococcaceae nov ERR1022336: Folate metabolism
Organism: Ruminococcaceae nov ERR1022336
8 reactions and 7 genes.

1. alkaline phosphatase (Dihydroneopterin), EC 3.1.3.1
   7,8-dihydroneopterin 3-triphosphate(4-) + 3 H2O -> Dihydroneopterin + 2 H+ + 3 phosphate  (cytosol)
   Genes: ERR1022336.contigs.RAST.CDS.2044

2. dihydrofolate reductase, EC 1.5.1.3
   7,8-Dihydrofolate + NADP+ <-> Folate + NADPH  (cytosol)
   Genes: ERR1022336.contigs.RAST.CDS.2023 or ERR1022336.contigs.RAST.CDS.1180

3. Dihydrofolate Reductase, EC 1.5.1.3
   7,8-Dihydrofolate + H+ + NADPH <-> NADP+ + 5,6,7,8-Tetrahydrofolate  (cytosol)
   Genes: ERR1022336.contigs.RAST.CDS.2023 or ERR1022336.contigs.RAST.CDS.1180

4. Formate-Tetrahydrofolate Ligase, EC 6.3.2.17
   ATP + Formate + 5,6,7,8-Tetrahydrofolate -> 10-Formyltetrahydrofolate + ADP + phosphate  (cytosol)
   Genes: ERR1022336.contigs.RAST.CDS.506

5. Methenyltetrahydrofolate Cyclohydrolase, EC 3.5.4.9
   H2O + 5,10-Methenyltetrahydrofolate <-> 10-Formyltetrahydrofolate + H+  (cytosol)
   Genes: ERR1022336.contigs.RAST.CDS.506 or (ERR1022336.contigs.RAST.CDS.2184 and ERR1022336.contigs.RAST.CDS.2184)

6. 5-Formethyltetrahydrofolate Cyclo-Ligase, EC 6.3.3.2
   5-formyltetrahydrofolate(2-) + ATP -> ADP + 5,10-Methenyltetrahydrofolate + phosphate  (cytosol)
   Genes: ERR1022336.contigs.RAST.CDS.2830

7. Methylenetetrahydrofolate Dehydrogenase (NADP), EC 1.5.1.5
   5,10-Methylenetetrahydrofolate + NADP+ <-> 5,10-Methenyltetrahydrofolate + NADPH  (cytosol)
   Genes: ERR1022336.contigs.RAST.CDS.2184 and ERR1022336.contigs.RAST.CDS.2184

8. methylenetetrahydrofolate reductase NADPH2, EC 1.5.1.20
   5-Methyltetrahydrofolate + NADP+ <-> 2 H+ + 5,10-Methylenetetrahydrofolate + NADPH  (cytosol)
   Genes: ERR1022336.contigs.RAST.CDS.2286